Pathway: RNA polymerase - Wolbachia endosymbiont of Brugia pahangi
KEGG pathway web03020
Organism: Wolbachia endosymbiont of Brugia pahangi (Prokaryotes > Bacteria > Alphaproteobacteria > Wolbachia)
Projected from a reference pathway through KEGG orthologs, so not all of it need apply to this organism.
Class: Genetic Information Processing > Transcription

## Genes
* rpoC (WBP_0750): DNA-directed RNA polymerase, beta' subunit [K13797; EC 2.7.7.6]
* rpoA (WBP_0450): DNA-directed RNA polymerase, alpha subunit [K03040; EC 2.7.7.6]
* rpoZ (WBP_0368): DNA-directed RNA polymerase, omega subunit [K03060; EC 2.7.7.6]
